Valine, leucine and isoleucine biosynthesis in an organism or community that the file does not name
Subsystem of TBepi3475 (celawson87/reverseEcology), a genome-scale metabolic model of an organism or community that the file does not name. It holds 8 reactions and 7 genes.
The model file names no subsystems; reactions are grouped by the subsystem or pathway that their identifiers have in BiGG, VMH, KEGG or MetaCyc, so a group may be only a fragment of its pathway.

1. 3-Carboxy-3-hydroxy-4-methylpentanoate 3-methyl-2-oxobutanoate-lyase, EC 2.3.3.13, 4.1.3.12
   H2O + Acetyl-CoA + 3-Methyl-2-oxobutanoate => CoA + H+ + 2-Isopropylmalate  (cytosol)
   Genes: TBepi3475_CDS_1332

2. 2-Isopropylmalate hydro-lyase, EC 4.2.1.33
   2-Isopropylmalate <=> H2O + 2-Isopropylmaleate  (cytosol)
   Genes: TBepi3475_CDS_1014 or TBepi3475_CDS_1013

3. 3-Isopropylmalate hydro-lyase, EC 4.2.1.33
   3-Isopropylmalate <=> H2O + 2-Isopropylmaleate  (cytosol)
   Genes: TBepi3475_CDS_1013 and TBepi3475_CDS_1014

4. 2 3 Dihydroxy 3 methylpentanoate hydro lyase, EC 4.2.1.9
   2,3-Dihydroxy-3-methylvalerate => H2O + 3MOP  (cytosol)
   Genes: TBepi3475_CDS_1507 or TBepi3475_CDS_1859

5. 3-Isopropylmalate:NAD+ oxidoreductase, EC 1.1.1.85
   NAD + 3-Isopropylmalate <=> NADH + H+ + 2-isopropyl-3-oxosuccinate  (cytosol)
   Genes: TBepi3475_CDS_1854

6. 2 3 Dihydroxy 3 methylpentanoate NADP oxidoreductase, EC 1.1.1.86
   NADP + 2,3-Dihydroxy-3-methylvalerate <=> NADPH + H+ + (R)-3-Hydroxy-3-methyl-2-oxopentanoate  (cytosol)
   Genes: TBepi3475_CDS_1856

7. (S)-2-Aceto-2-hydroxybutanoate:NADP+ oxidoreductase (isomerizing), EC 1.1.1.86, 5.4.99.3
   2-Aceto-2-hydroxybutanoate <=> (R)-3-Hydroxy-3-methyl-2-oxopentanoate  (cytosol)
   Genes: TBepi3475_CDS_1856

8. 2 3 Dihydroxy 3 methylbutanoate NADP oxidoreductase, EC 1.1.1.86
   NADP + 2,3-Dihydroxy-isovalerate <=> NADPH + H+ + 2-Oxo-3-hydroxyisovalerate  (cytosol)
   Genes: TBepi3475_CDS_1856

Genes: TBepi3475_CDS_1332, TBepi3475_CDS_1507, TBepi3475_CDS_1859, TBepi3475_CDS_1854, TBepi3475_CDS_1856, TBepi3475_CDS_1014, TBepi3475_CDS_1013